One subsystem of blankName (saracardoso/Metabolic_Models), a genome-scale metabolic model of Homo sapiens: 173 reactions and 4 genes.

1. MAR03538, EC 3.1.1.13
   cholesterol-ester-laur + H2O => cholesterol + H+ + lauric acid  (lysosome)
   Genes: LIPA or CEL Closed in the default model.

2. MAR03539, EC 3.1.1.13
   cholesterol-ester-tridec + H2O => cholesterol + H+ + tridecylic acid  (lysosome)
   Genes: LIPA or CEL Closed in the default model.

3. MAR03540, EC 3.1.1.13
   cholesterol-ester-myrist + H2O => cholesterol + H+ + myristic acid  (lysosome)
   Genes: LIPA or CEL Closed in the default model.

4. MAR03541, EC 3.1.1.13
   cholesterol-ester-9-tetrade + H2O => (9E)-tetradecenoic acid + cholesterol + H+  (lysosome)
   Genes: LIPA or CEL Closed in the default model.

5. MAR03542, EC 3.1.1.13
   cholesterol-ester-7-tetrade + H2O => (7Z)-tetradecenoic acid + cholesterol + H+  (lysosome)
   Genes: LIPA or CEL Closed in the default model.

6. MAR03543, EC 3.1.1.13
   cholesterol-ester-5-tetra + H2O => cholesterol + H+ + physeteric acid  (lysosome)
   Genes: LIPA or CEL Closed in the default model.

7. MAR03544, EC 3.1.1.13
   cholesterol-ester-penta + H2O => cholesterol + H+ + pentadecylic acid  (lysosome)
   Genes: LIPA or CEL Closed in the default model.

8. MAR03545, EC 3.1.1.13
   cholesterol-ester-palm + H2O => cholesterol + H+ + palmitate  (lysosome)
   Genes: LIPA or CEL
   Evidence: PMID 11230747, 8112342 Closed in the default model.

9. MAR03546, EC 3.1.1.13
   cholesterol-ester-7-hexa + H2O => 7-palmitoleic acid + cholesterol + H+  (lysosome)
   Genes: LIPA or CEL Closed in the default model.

10. MAR03547, EC 3.1.1.13
   cholesterol-ester-palmn + H2O => cholesterol + H+ + palmitolate  (lysosome)
   Genes: LIPA or CEL Closed in the default model.

11. MAR03548, EC 3.1.1.13
   cholesterol-ester-hepta + H2O => cholesterol + H+ + margaric acid  (lysosome)
   Genes: LIPA or CEL Closed in the default model.

12. MAR03549, EC 3.1.1.13
   cholesterol-ester-10-hepta + H2O => (10Z)-heptadecenoic acid + cholesterol + H+  (lysosome)
   Genes: LIPA or CEL Closed in the default model.

13. MAR03550, EC 3.1.1.13
   cholesterol-ester-9-heptade + H2O => 9-heptadecylenic acid + cholesterol + H+  (lysosome)
   Genes: LIPA or CEL Closed in the default model.

14. MAR03551, EC 3.1.1.13
   cholesterol-ester-stea + H2O => cholesterol + H+ + stearate  (lysosome)
   Genes: LIPA or CEL
   Evidence: PMID 11230747, 8112342 Closed in the default model.

15. MAR03552, EC 3.1.1.13
   cholesterol-ester-ol + H2O => cholesterol + H+ + oleate  (lysosome)
   Genes: LIPA or CEL
   Evidence: PMID 11230747, 8112342 Closed in the default model.

16. MAR03553, EC 3.1.1.13
   cholesterol-ester-13-octade + H2O => (13Z)-octadecenoic acid + cholesterol + H+  (lysosome)
   Genes: LIPA or CEL Closed in the default model.

17. MAR03554, EC 3.1.1.13
   cholesterol-ester-cis-vac + H2O => cholesterol + cis-vaccenic acid + H+  (lysosome)
   Genes: LIPA or CEL Closed in the default model.

18. MAR03555, EC 3.1.1.13
   cholesterol-ester-9-octa + H2O => cholesterol + elaidate + H+  (lysosome)
   Genes: LIPA or CEL Closed in the default model.

19. MAR03556, EC 3.1.1.13
   cholesterol-ester-7-octade + H2O => (7Z)-octadecenoic acid + cholesterol + H+  (lysosome)
   Genes: LIPA or CEL Closed in the default model.

20. MAR03557, EC 3.1.1.13
   cholesterol-ester-6,9-octa + H2O => (6Z,9Z)-octadecadienoic acid + cholesterol + H+  (lysosome)
   Genes: LIPA or CEL Closed in the default model.

21. MAR03558, EC 3.1.1.13
   cholesterol-ester-nanode + H2O => cholesterol + H+ + nonadecylic acid  (lysosome)
   Genes: LIPA or CEL Closed in the default model.

22. MAR03559, EC 3.1.1.13
   cholesterol-ester-eico + H2O => cholesterol + eicosanoate + H+  (lysosome)
   Genes: LIPA or CEL Closed in the default model.

23. MAR03560, EC 3.1.1.13
   cholesterol-ester-13-eicose + H2O => (13Z)-eicosenoic acid + cholesterol + H+  (lysosome)
   Genes: LIPA or CEL Closed in the default model.

24. MAR03561, EC 3.1.1.13
   cholesterol-ester-11-eico + H2O => cholesterol + cis-gondoic acid + H+  (lysosome)
   Genes: LIPA or CEL Closed in the default model.

25. MAR03562, EC 3.1.1.13
   cholesterol-ester-9-eicose + H2O => 9-eicosenoic acid + cholesterol + H+  (lysosome)
   Genes: LIPA or CEL Closed in the default model.

26. MAR03563, EC 3.1.1.13
   cholesterol-ester-8,11-eico + H2O => 8,11-eicosadienoic acid + cholesterol + H+  (lysosome)
   Genes: LIPA or CEL Closed in the default model.

27. MAR03564, EC 3.1.1.13
   cholesterol-ester-5,8,11-eico + H2O => cholesterol + H+ + mead acid  (lysosome)
   Genes: LIPA or CEL Closed in the default model.

28. MAR03565, EC 3.1.1.13
   cholesterol-ester-heneico + H2O => cholesterol + H+ + henicosanoic acid  (lysosome)
   Genes: LIPA or CEL Closed in the default model.

29. MAR03566, EC 3.1.1.13
   cholesterol-ester-docosa + H2O => behenic acid + cholesterol + H+  (lysosome)
   Genes: LIPA or CEL Closed in the default model.

30. MAR03567, EC 3.1.1.13
   cholesterol-ester-13-docose + H2O => cholesterol + cis-erucic acid + H+  (lysosome)
   Genes: LIPA or CEL Closed in the default model.

31. MAR03568, EC 3.1.1.13
   cholesterol-ester-11-docose + H2O => cholesterol + cis-cetoleic acid + H+  (lysosome)
   Genes: LIPA or CEL Closed in the default model.

32. MAR03569, EC 3.1.1.13
   cholesterol-ester-trico + H2O => cholesterol + H+ + tricosanoic acid  (lysosome)
   Genes: LIPA or CEL Closed in the default model.

33. MAR03570, EC 3.1.1.13
   cholesterol-ester-tetraco + H2O => cholesterol + H+ + lignocerate  (lysosome)
   Genes: LIPA or CEL Closed in the default model.

34. MAR03571, EC 3.1.1.13
   cholesterol-ester-15-tetra + H2O => cholesterol + H+ + nervonic acid  (lysosome)
   Genes: LIPA or CEL Closed in the default model.

35. MAR03572, EC 3.1.1.13
   cholesterol-ester-hexacosa + H2O => cerotic acid + cholesterol + H+  (lysosome)
   Genes: LIPA or CEL Closed in the default model.

36. MAR03573, EC 3.1.1.13
   cholesterol-ester-hexecose + H2O => cholesterol + H+ + ximenic acid  (lysosome)
   Genes: LIPA or CEL Closed in the default model.

37. MAR03574, EC 3.1.1.13
   cholesterol-ester-linolen + H2O => cholesterol + H+ + linolenate  (lysosome)
   Genes: LIPA or CEL Closed in the default model.

38. MAR03575, EC 3.1.1.13
   cholesterol-ester-6,9,12,15-octa + H2O => cholesterol + H+ + stearidonic acid  (lysosome)
   Genes: LIPA or CEL Closed in the default model.

39. MAR03576, EC 3.1.1.13
   cholesterol-ester-8,11,14,17-eico + H2O => cholesterol + H+ + omega-3-arachidonic acid  (lysosome)
   Genes: LIPA or CEL Closed in the default model.

40. MAR03577, EC 3.1.1.13
   cholesterol-ester-5,8,11,14,17-eico + H2O => cholesterol + EPA + H+  (lysosome)
   Genes: LIPA or CEL Closed in the default model.

41. MAR03578, EC 3.1.1.13
   cholesterol-ester-7,10,13,16,19-docosa + H2O => cholesterol + DPA + H+  (lysosome)
   Genes: LIPA or CEL Closed in the default model.

42. MAR03579, EC 3.1.1.13
   cholesterol-ester-9,12,15,18,21-tetra + H2O => (9Z,12Z,15Z,18Z,21Z)-TPA + cholesterol + H+  (lysosome)
   Genes: LIPA or CEL Closed in the default model.

43. MAR03580, EC 3.1.1.13
   cholesterol-ester-6,9,12,15,18,21-tetra + H2O => (6Z,9Z,12Z,15Z,18Z,21Z)-THA + cholesterol + H+  (lysosome)
   Genes: LIPA or CEL Closed in the default model.

44. MAR03581, EC 3.1.1.13
   cholesterol-ester-4,7,10,13,16,19-doco + H2O => cholesterol + DHA + H+  (lysosome)
   Genes: LIPA or CEL Closed in the default model.

45. MAR03582, EC 3.1.1.13
   cholesterol-ester-11,14,17-eico + H2O => (11Z,14Z,17Z)-eicosatrienoic acid + cholesterol + H+  (lysosome)
   Genes: LIPA or CEL Closed in the default model.

46. MAR03583, EC 3.1.1.13
   cholesterol-ester-13,16,19-doco + H2O => 13,16,19-docosatrienoic acid + cholesterol + H+  (lysosome)
   Genes: LIPA or CEL Closed in the default model.

47. MAR03584, EC 3.1.1.13
   cholesterol-ester-10,13,16,19-docosa + H2O => 10,13,16,19-docosatetraenoic acid + cholesterol + H+  (lysosome)
   Genes: LIPA or CEL Closed in the default model.

48. MAR03585, EC 3.1.1.13
   cholesterol-ester-12,15,18,21-tetracosa + H2O => 12,15,18,21-tetracosatetraenoic acid + cholesterol + H+  (lysosome)
   Genes: LIPA or CEL Closed in the default model.

49. MAR03586, EC 3.1.1.13
   cholesterol-ester-lin + H2O => cholesterol + H+ + linoleate  (lysosome)
   Genes: LIPA or CEL
   Evidence: PMID 11230747, 8112342 Closed in the default model.

50. MAR03587, EC 3.1.1.13
   cholesterol-ester-gamma-lin + H2O => cholesterol + gamma-linolenate + H+  (lysosome)
   Genes: LIPA or CEL Closed in the default model.

51. MAR03588, EC 3.1.1.13
   cholesterol-ester-dihomo-gamma + H2O => cholesterol + dihomo-gamma-linolenate + H+  (lysosome)
   Genes: LIPA or CEL Closed in the default model.

52. MAR03589, EC 3.1.1.13
   cholesterol-ester-arach + H2O => arachidonate + cholesterol + H+  (lysosome)
   Genes: LIPA or CEL
   Evidence: PMID 11230747, 8112342 Closed in the default model.

53. MAR03590, EC 3.1.1.13
   cholesterol-ester-7,10,13,16-docosa + H2O => adrenic acid + cholesterol + H+  (lysosome)
   Genes: LIPA or CEL Closed in the default model.

54. MAR03591, EC 3.1.1.13
   cholesterol-ester-9,12,15,18-tetraco + H2O => (9Z,12Z,15Z,18Z)-TTA + cholesterol + H+  (lysosome)
   Genes: LIPA or CEL Closed in the default model.

55. MAR03592, EC 3.1.1.13
   cholesterol-ester-6,9,12,15,18-tetraco + H2O => (6Z,9Z,12Z,15Z,18Z)-TPA + cholesterol + H+  (lysosome)
   Genes: LIPA or CEL Closed in the default model.

56. MAR03593, EC 3.1.1.13
   cholesterol-ester-4,7,10,13,16-docosa + H2O => (4Z,7Z,10Z,13Z,16Z)-DPA + cholesterol + H+  (lysosome)
   Genes: LIPA or CEL Closed in the default model.

57. MAR03594, EC 3.1.1.13
   cholesterol-ester-11,14-eicosa + H2O => (11Z,14Z)-eicosadienoic acid + cholesterol + H+  (lysosome)
   Genes: LIPA or CEL Closed in the default model.

58. MAR03595, EC 3.1.1.13
   cholesterol-ester-13,16-docosa + H2O => (13Z,16Z)-docosadienoic acid + cholesterol + H+  (lysosome)
   Genes: LIPA or CEL Closed in the default model.

59. MAR03596, EC 3.1.1.13
   cholesterol-ester-10,13,16-docosa + H2O => 10,13,16-docosatriynoic acid + cholesterol + H+  (lysosome)
   Genes: LIPA or CEL Closed in the default model.

60. MAR03625, EC 2.3.1.26
   cholesterol + lauroyl-CoA => cholesterol-ester-laur + CoA  (endoplasmic reticulum)
   Genes: SOAT1 or SOAT2 Closed in the default model.

61. MAR03684, EC 3.1.1.13
   cholesterol-ester-laur + H2O => cholesterol + H+ + lauric acid  (endoplasmic reticulum)
   Genes: LIPA or CEL Closed in the default model.

62. MAR03626, EC 2.3.1.26
   cholesterol + tridecanoyl-CoA => cholesterol-ester-tridec + CoA  (endoplasmic reticulum)
   Genes: SOAT1 or SOAT2 Closed in the default model.

63. MAR03685, EC 3.1.1.13
   cholesterol-ester-tridec + H2O => cholesterol + H+ + tridecylic acid  (endoplasmic reticulum)
   Genes: LIPA or CEL Closed in the default model.

64. MAR03627, EC 2.3.1.26
   cholesterol + myristoyl-CoA => cholesterol-ester-myrist + CoA  (endoplasmic reticulum)
   Genes: SOAT1 or SOAT2 Closed in the default model.

65. MAR03686, EC 3.1.1.13
   cholesterol-ester-myrist + H2O => cholesterol + H+ + myristic acid  (endoplasmic reticulum)
   Genes: LIPA or CEL Closed in the default model.

66. MAR03628, EC 2.3.1.26
   (9E)-tetradecenoyl-CoA + cholesterol => cholesterol-ester-9-tetrade + CoA  (endoplasmic reticulum)
   Genes: SOAT1 or SOAT2 Closed in the default model.

67. MAR03687, EC 3.1.1.13
   cholesterol-ester-9-tetrade + H2O => (9E)-tetradecenoic acid + cholesterol + H+  (endoplasmic reticulum)
   Genes: LIPA or CEL Closed in the default model.

68. MAR03629, EC 2.3.1.26
   (7Z)-tetradecenoyl-CoA + cholesterol => cholesterol-ester-7-tetrade + CoA  (endoplasmic reticulum)
   Genes: SOAT1 or SOAT2 Closed in the default model.

69. MAR03688, EC 3.1.1.13
   cholesterol-ester-7-tetrade + H2O => (7Z)-tetradecenoic acid + cholesterol + H+  (endoplasmic reticulum)
   Genes: LIPA or CEL Closed in the default model.

70. MAR03630, EC 2.3.1.26
   5-tetradecenoyl-CoA + cholesterol => cholesterol-ester-5-tetra + CoA  (endoplasmic reticulum)
   Genes: SOAT1 or SOAT2 Closed in the default model.

71. MAR03689, EC 3.1.1.13
   cholesterol-ester-5-tetra + H2O => cholesterol + H+ + physeteric acid  (endoplasmic reticulum)
   Genes: LIPA or CEL Closed in the default model.

72. MAR03631, EC 2.3.1.26
   cholesterol + pentadecanoyl-CoA => cholesterol-ester-penta + CoA  (endoplasmic reticulum)
   Genes: SOAT1 or SOAT2 Closed in the default model.

73. MAR03690, EC 3.1.1.13
   cholesterol-ester-penta + H2O => cholesterol + H+ + pentadecylic acid  (endoplasmic reticulum)
   Genes: LIPA or CEL Closed in the default model.

74. MAR03632, EC 2.3.1.26
   cholesterol + palmitoyl-CoA => cholesterol-ester-palm + CoA  (endoplasmic reticulum)
   Genes: SOAT1 or SOAT2
   Evidence: PMID 2760547, 7822296, 9242919 Closed in the default model.

75. MAR03691, EC 3.1.1.13
   cholesterol-ester-palm + H2O => cholesterol + H+ + palmitate  (endoplasmic reticulum)
   Genes: LIPA or CEL
   Evidence: PMID 11230747, 8112342 Closed in the default model.

76. MAR03633, EC 2.3.1.26
   7-hexadecenoyl-CoA + cholesterol => cholesterol-ester-7-hexa + CoA  (endoplasmic reticulum)
   Genes: SOAT1 or SOAT2 Closed in the default model.

77. MAR03692, EC 3.1.1.13
   cholesterol-ester-7-hexa + H2O => 7-palmitoleic acid + cholesterol + H+  (endoplasmic reticulum)
   Genes: LIPA or CEL Closed in the default model.

78. MAR03634, EC 2.3.1.26
   cholesterol + palmitoleoyl-CoA => cholesterol-ester-palmn + CoA  (endoplasmic reticulum)
   Genes: SOAT1 or SOAT2
   Evidence: PMID 2760547, 7822296, 9242919 Closed in the default model.

79. MAR03693, EC 3.1.1.13
   cholesterol-ester-palmn + H2O => cholesterol + H+ + palmitolate  (endoplasmic reticulum)
   Genes: LIPA or CEL
   Evidence: PMID 11230747, 8112342 Closed in the default model.

80. MAR03635, EC 2.3.1.26
   cholesterol + heptadecanoyl-CoA => cholesterol-ester-hepta + CoA  (endoplasmic reticulum)
   Genes: SOAT1 or SOAT2 Closed in the default model.

81. MAR03694, EC 3.1.1.13
   cholesterol-ester-hepta + H2O => cholesterol + H+ + margaric acid  (endoplasmic reticulum)
   Genes: LIPA or CEL Closed in the default model.

82. MAR03636, EC 2.3.1.26
   (10Z)-heptadecenoyl-CoA + cholesterol => cholesterol-ester-10-hepta + CoA  (endoplasmic reticulum)
   Genes: SOAT1 or SOAT2 Closed in the default model.

83. MAR03695, EC 3.1.1.13
   cholesterol-ester-10-hepta + H2O => (10Z)-heptadecenoic acid + cholesterol + H+  (endoplasmic reticulum)
   Genes: LIPA or CEL Closed in the default model.

84. MAR03637, EC 2.3.1.26
   9-heptadecenoyl-CoA + cholesterol => cholesterol-ester-9-heptade + CoA  (endoplasmic reticulum)
   Genes: SOAT1 or SOAT2 Closed in the default model.

85. MAR03696, EC 3.1.1.13
   cholesterol-ester-9-heptade + H2O => 9-heptadecylenic acid + cholesterol + H+  (endoplasmic reticulum)
   Genes: LIPA or CEL Closed in the default model.

86. MAR03638, EC 2.3.1.26
   cholesterol + stearoyl-CoA => cholesterol-ester-stea + CoA  (endoplasmic reticulum)
   Genes: SOAT1 or SOAT2
   Evidence: PMID 2760547, 7822296, 9242919 Closed in the default model.

87. MAR03697, EC 3.1.1.13
   cholesterol-ester-stea + H2O => cholesterol + H+ + stearate  (endoplasmic reticulum)
   Genes: LIPA or CEL
   Evidence: PMID 11230747, 8112342 Closed in the default model.

88. MAR03639, EC 2.3.1.26
   (13Z)-octadecenoyl-CoA + cholesterol => cholesterol-ester-13-octade + CoA  (endoplasmic reticulum)
   Genes: SOAT1 or SOAT2 Closed in the default model.

89. MAR03698, EC 3.1.1.13
   cholesterol-ester-13-octade + H2O => (13Z)-octadecenoic acid + cholesterol + H+  (endoplasmic reticulum)
   Genes: LIPA or CEL Closed in the default model.

90. MAR03640, EC 2.3.1.26
   cholesterol + cis-vaccenoyl-CoA => cholesterol-ester-cis-vac + CoA  (endoplasmic reticulum)
   Genes: SOAT1 or SOAT2 Closed in the default model.

91. MAR03699, EC 3.1.1.13
   cholesterol-ester-cis-vac + H2O => cholesterol + cis-vaccenic acid + H+  (endoplasmic reticulum)
   Genes: LIPA or CEL Closed in the default model.

92. MAR03641, EC 2.3.1.26
   cholesterol + oleoyl-CoA => cholesterol-ester-ol + CoA  (endoplasmic reticulum)
   Genes: SOAT1 or SOAT2
   Evidence: PMID 2760547, 7822296, 9242919 Closed in the default model.

93. MAR03700, EC 3.1.1.13
   cholesterol-ester-ol + H2O => cholesterol + H+ + oleate  (endoplasmic reticulum)
   Genes: LIPA or CEL
   Evidence: PMID 11230747, 8112342 Closed in the default model.

94. MAR03642, EC 2.3.1.26
   (9E)-octadecenoyl-CoA + cholesterol => cholesterol-ester-9-octa + CoA  (endoplasmic reticulum)
   Genes: SOAT1 or SOAT2 Closed in the default model.

95. MAR03701, EC 3.1.1.13
   cholesterol-ester-9-octa + H2O => cholesterol + elaidate + H+  (endoplasmic reticulum)
   Genes: LIPA or CEL Closed in the default model.

96. MAR03643, EC 2.3.1.26
   (7Z)-octadecenoyl-CoA + cholesterol => cholesterol-ester-7-octade + CoA  (endoplasmic reticulum)
   Genes: SOAT1 or SOAT2 Closed in the default model.

97. MAR03644, EC 2.3.1.26
   (6Z,9Z)-octadecadienoyl-CoA + cholesterol => cholesterol-ester-6,9-octa + CoA  (endoplasmic reticulum)
   Genes: SOAT1 or SOAT2 Closed in the default model.

98. MAR03703, EC 3.1.1.13
   cholesterol-ester-6,9-octa + H2O => (6Z,9Z)-octadecadienoic acid + cholesterol + H+  (endoplasmic reticulum)
   Genes: LIPA or CEL Closed in the default model.

99. MAR03645, EC 2.3.1.26
   cholesterol + nonadecanoyl-CoA => cholesterol-ester-nanode + CoA  (endoplasmic reticulum)
   Genes: SOAT1 or SOAT2 Closed in the default model.

100. MAR03704, EC 3.1.1.13
   cholesterol-ester-nanode + H2O => cholesterol + H+ + nonadecylic acid  (endoplasmic reticulum)
   Genes: LIPA or CEL Closed in the default model.

101. MAR03646, EC 2.3.1.26
   cholesterol + eicosanoyl-CoA => cholesterol-ester-eico + CoA  (endoplasmic reticulum)
   Genes: SOAT1 or SOAT2 Closed in the default model.

102. MAR03705, EC 3.1.1.13
   cholesterol-ester-eico + H2O => cholesterol + eicosanoate + H+  (endoplasmic reticulum)
   Genes: LIPA or CEL Closed in the default model.

103. MAR03647, EC 2.3.1.26
   (13Z)-eicosenoyl-CoA + cholesterol => cholesterol-ester-13-eicose + CoA  (endoplasmic reticulum)
   Genes: SOAT1 or SOAT2 Closed in the default model.

104. MAR03706, EC 3.1.1.13
   cholesterol-ester-13-eicose + H2O => (13Z)-eicosenoic acid + cholesterol + H+  (endoplasmic reticulum)
   Genes: LIPA or CEL Closed in the default model.

105. MAR03648, EC 2.3.1.26
   (11Z)-eicosenoyl-CoA + cholesterol => cholesterol-ester-11-eico + CoA  (endoplasmic reticulum)
   Genes: SOAT1 or SOAT2 Closed in the default model.

106. MAR03707, EC 3.1.1.13
   cholesterol-ester-11-eico + H2O => cholesterol + cis-gondoic acid + H+  (endoplasmic reticulum)
   Genes: LIPA or CEL Closed in the default model.

107. MAR03649, EC 2.3.1.26
   9-eicosenoyl-CoA + cholesterol => cholesterol-ester-9-eicose + CoA  (endoplasmic reticulum)
   Genes: SOAT1 or SOAT2 Closed in the default model.

108. MAR03708, EC 3.1.1.13
   cholesterol-ester-9-eicose + H2O => 9-eicosenoic acid + cholesterol + H+  (endoplasmic reticulum)
   Genes: LIPA or CEL Closed in the default model.

109. MAR03650, EC 2.3.1.26
   (8Z,11Z)-eicosadienoyl-CoA + cholesterol => cholesterol-ester-8,11-eico + CoA  (endoplasmic reticulum)
   Genes: SOAT1 or SOAT2 Closed in the default model.

110. MAR03709, EC 3.1.1.13
   cholesterol-ester-8,11-eico + H2O => 8,11-eicosadienoic acid + cholesterol + H+  (endoplasmic reticulum)
   Genes: LIPA or CEL Closed in the default model.

111. MAR03651, EC 2.3.1.26
   (5Z,8Z,11Z)-eicosatrienoyl-CoA + cholesterol => cholesterol-ester-5,8,11-eico + CoA  (endoplasmic reticulum)
   Genes: SOAT1 or SOAT2 Closed in the default model.

112. MAR03710, EC 3.1.1.13
   cholesterol-ester-5,8,11-eico + H2O => cholesterol + H+ + mead acid  (endoplasmic reticulum)
   Genes: LIPA or CEL Closed in the default model.

113. MAR03652, EC 2.3.1.26
   cholesterol + heneicosanoyl-CoA => cholesterol-ester-heneico + CoA  (endoplasmic reticulum)
   Genes: SOAT1 or SOAT2 Closed in the default model.

114. MAR03711, EC 3.1.1.13
   cholesterol-ester-heneico + H2O => cholesterol + H+ + henicosanoic acid  (endoplasmic reticulum)
   Genes: LIPA or CEL Closed in the default model.

115. MAR03653, EC 2.3.1.26
   cholesterol + docosanoyl-CoA => cholesterol-ester-docosa + CoA  (endoplasmic reticulum)
   Genes: SOAT1 or SOAT2 Closed in the default model.

116. MAR03712, EC 3.1.1.13
   cholesterol-ester-docosa + H2O => behenic acid + cholesterol + H+  (endoplasmic reticulum)
   Genes: LIPA or CEL Closed in the default model.

117. MAR03654, EC 2.3.1.26
   (13Z)-docosenoyl-CoA + cholesterol => cholesterol-ester-13-docose + CoA  (endoplasmic reticulum)
   Genes: SOAT1 or SOAT2 Closed in the default model.

118. MAR03713, EC 3.1.1.13
   cholesterol-ester-13-docose + H2O => cholesterol + cis-erucic acid + H+  (endoplasmic reticulum)
   Genes: LIPA or CEL Closed in the default model.

119. MAR03655, EC 2.3.1.26
   (11Z)-docosenoyl-CoA + cholesterol => cholesterol-ester-11-docose + CoA  (endoplasmic reticulum)
   Genes: SOAT1 or SOAT2 Closed in the default model.

120. MAR03714, EC 3.1.1.13
   cholesterol-ester-11-docose + H2O => cholesterol + cis-cetoleic acid + H+  (endoplasmic reticulum)
   Genes: LIPA or CEL Closed in the default model.

121. MAR03656, EC 2.3.1.26
   cholesterol + tricosanoyl-CoA => cholesterol-ester-trico + CoA  (endoplasmic reticulum)
   Genes: SOAT1 or SOAT2 Closed in the default model.

122. MAR03715, EC 3.1.1.13
   cholesterol-ester-trico + H2O => cholesterol + H+ + tricosanoic acid  (endoplasmic reticulum)
   Genes: LIPA or CEL Closed in the default model.

123. MAR03657, EC 2.3.1.26
   cholesterol + tetracosanoyl-CoA => cholesterol-ester-tetraco + CoA  (endoplasmic reticulum)
   Genes: SOAT1 or SOAT2 Closed in the default model.

124. MAR03716, EC 3.1.1.13
   cholesterol-ester-tetraco + H2O => cholesterol + H+ + lignocerate  (endoplasmic reticulum)
   Genes: LIPA or CEL Closed in the default model.

125. MAR03658, EC 2.3.1.26
   (15Z)-tetracosenoyl-CoA + cholesterol => cholesterol-ester-15-tetra + CoA  (endoplasmic reticulum)
   Genes: SOAT1 or SOAT2 Closed in the default model.

126. MAR03717, EC 3.1.1.13
   cholesterol-ester-15-tetra + H2O => cholesterol + H+ + nervonic acid  (endoplasmic reticulum)
   Genes: LIPA or CEL Closed in the default model.

127. MAR03659, EC 2.3.1.26
   cholesterol + hexacosanoyl-CoA => cholesterol-ester-hexacosa + CoA  (endoplasmic reticulum)
   Genes: SOAT1 or SOAT2 Closed in the default model.

128. MAR03718, EC 3.1.1.13
   cholesterol-ester-hexacosa + H2O => cerotic acid + cholesterol + H+  (endoplasmic reticulum)
   Genes: LIPA or CEL Closed in the default model.

129. MAR03660, EC 2.3.1.26
   cholesterol + hexacosenoyl-CoA => cholesterol-ester-hexecose + CoA  (endoplasmic reticulum)
   Genes: SOAT1 or SOAT2 Closed in the default model.

130. MAR03719, EC 3.1.1.13
   cholesterol-ester-hexecose + H2O => cholesterol + H+ + ximenic acid  (endoplasmic reticulum)
   Genes: LIPA or CEL Closed in the default model.

131. MAR03661, EC 2.3.1.26
   cholesterol + linolenoyl-CoA => cholesterol-ester-linolen + CoA  (endoplasmic reticulum)
   Genes: SOAT1 or SOAT2
   Evidence: PMID 2760547, 7822296, 9242919 Closed in the default model.

132. MAR03720, EC 3.1.1.13
   cholesterol-ester-linolen + H2O => cholesterol + H+ + linolenate  (endoplasmic reticulum)
   Genes: LIPA or CEL
   Evidence: PMID 11230747, 8112342 Closed in the default model.

133. MAR03662, EC 2.3.1.26
   (6Z,9Z,12Z,15Z)-octadecatetraenoyl-CoA + cholesterol => cholesterol-ester-6,9,12,15-octa + CoA  (endoplasmic reticulum)
   Genes: SOAT1 or SOAT2 Closed in the default model.

134. MAR03721, EC 3.1.1.13
   cholesterol-ester-6,9,12,15-octa + H2O => cholesterol + H+ + stearidonic acid  (endoplasmic reticulum)
   Genes: LIPA or CEL Closed in the default model.

135. MAR03663, EC 2.3.1.26
   (8Z,11Z,14Z,17Z)-eicosatetraenoyl-CoA + cholesterol => cholesterol-ester-8,11,14,17-eico + CoA  (endoplasmic reticulum)
   Genes: SOAT1 or SOAT2 Closed in the default model.

136. MAR03722, EC 3.1.1.13
   cholesterol-ester-8,11,14,17-eico + H2O => cholesterol + H+ + omega-3-arachidonic acid  (endoplasmic reticulum)
   Genes: LIPA or CEL Closed in the default model.

137. MAR03664, EC 2.3.1.26
   (5Z,8Z,11Z,14Z,17Z)-eicosapentaenoyl-CoA + cholesterol => cholesterol-ester-5,8,11,14,17-eico + CoA  (endoplasmic reticulum)
   Genes: SOAT1 or SOAT2 Closed in the default model.

138. MAR03723, EC 3.1.1.13
   cholesterol-ester-5,8,11,14,17-eico + H2O => cholesterol + EPA + H+  (endoplasmic reticulum)
   Genes: LIPA or CEL Closed in the default model.

139. MAR03665, EC 2.3.1.26
   (7Z,10Z,13Z,16Z,19Z)-docosapentaenoyl-CoA + cholesterol => cholesterol-ester-7,10,13,16,19-docosa + CoA  (endoplasmic reticulum)
   Genes: SOAT1 or SOAT2 Closed in the default model.

140. MAR03724, EC 3.1.1.13
   cholesterol-ester-7,10,13,16,19-docosa + H2O => cholesterol + DPA + H+  (endoplasmic reticulum)
   Genes: LIPA or CEL Closed in the default model.

141. MAR03666, EC 2.3.1.26
   (9Z,12Z,15Z,18Z,21Z)-tetracosapentaenoyl-CoA + cholesterol => cholesterol-ester-9,12,15,18,21-tetra + CoA  (endoplasmic reticulum)
   Genes: SOAT1 or SOAT2 Closed in the default model.

142. MAR03725, EC 3.1.1.13
   cholesterol-ester-9,12,15,18,21-tetra + H2O => (9Z,12Z,15Z,18Z,21Z)-TPA + cholesterol + H+  (endoplasmic reticulum)
   Genes: LIPA or CEL Closed in the default model.

143. MAR03667, EC 2.3.1.26
   (6Z,9Z,12Z,15Z,18Z,21Z)-tetracosahexaenoyl-CoA + cholesterol => cholesterol-ester-6,9,12,15,18,21-tetra + CoA  (endoplasmic reticulum)
   Genes: SOAT1 or SOAT2 Closed in the default model.

144. MAR03726, EC 3.1.1.13
   cholesterol-ester-6,9,12,15,18,21-tetra + H2O => (6Z,9Z,12Z,15Z,18Z,21Z)-THA + cholesterol + H+  (endoplasmic reticulum)
   Genes: LIPA or CEL Closed in the default model.

145. MAR03668, EC 2.3.1.26
   (4Z,7Z,10Z,13Z,16Z,19Z)-docosahexaenoyl-CoA + cholesterol => cholesterol-ester-4,7,10,13,16,19-doco + CoA  (endoplasmic reticulum)
   Genes: SOAT1 or SOAT2 Closed in the default model.

146. MAR03727, EC 3.1.1.13
   cholesterol-ester-4,7,10,13,16,19-doco + H2O => cholesterol + DHA + H+  (endoplasmic reticulum)
   Genes: LIPA or CEL Closed in the default model.

147. MAR03669, EC 2.3.1.26
   (11Z,14Z,17Z)-eicosatrienoyl-CoA + cholesterol => cholesterol-ester-11,14,17-eico + CoA  (endoplasmic reticulum)
   Genes: SOAT1 or SOAT2 Closed in the default model.

148. MAR03728, EC 3.1.1.13
   cholesterol-ester-11,14,17-eico + H2O => (11Z,14Z,17Z)-eicosatrienoic acid + cholesterol + H+  (endoplasmic reticulum)
   Genes: LIPA or CEL Closed in the default model.

149. MAR03670, EC 2.3.1.26
   13,16,19-docosatrienoyl-CoA + cholesterol => cholesterol-ester-13,16,19-doco + CoA  (endoplasmic reticulum)
   Genes: SOAT1 or SOAT2 Closed in the default model.

150. MAR03729, EC 3.1.1.13
   cholesterol-ester-13,16,19-doco + H2O => 13,16,19-docosatrienoic acid + cholesterol + H+  (endoplasmic reticulum)
   Genes: LIPA or CEL Closed in the default model.

151. MAR03671, EC 2.3.1.26
   10,13,16,19-docosatetraenoyl-CoA + cholesterol => cholesterol-ester-10,13,16,19-docosa + CoA  (endoplasmic reticulum)
   Genes: SOAT1 or SOAT2 Closed in the default model.

152. MAR03672, EC 2.3.1.26
   12,15,18,21-tetracosatetraenoyl-CoA + cholesterol => cholesterol-ester-12,15,18,21-tetracosa + CoA  (endoplasmic reticulum)
   Genes: SOAT1 or SOAT2 Closed in the default model.

153. MAR03673, EC 2.3.1.26
   cholesterol + linoleoyl-CoA => cholesterol-ester-lin + CoA  (endoplasmic reticulum)
   Genes: SOAT1 or SOAT2
   Evidence: PMID 2760547, 7822296, 9242919 Closed in the default model.

154. MAR03732, EC 3.1.1.13
   cholesterol-ester-lin + H2O => cholesterol + H+ + linoleate  (endoplasmic reticulum)
   Genes: LIPA or CEL
   Evidence: PMID 11230747, 8112342 Closed in the default model.

155. MAR03674, EC 2.3.1.26
   cholesterol + gamma-linolenoyl-CoA => cholesterol-ester-gamma-lin + CoA  (endoplasmic reticulum)
   Genes: SOAT1 or SOAT2
   Evidence: PMID 2760547, 7822296, 9242919 Closed in the default model.

156. MAR03733, EC 3.1.1.13
   cholesterol-ester-gamma-lin + H2O => cholesterol + gamma-linolenate + H+  (endoplasmic reticulum)
   Genes: LIPA or CEL
   Evidence: PMID 11230747, 8112342 Closed in the default model.

157. MAR03675, EC 2.3.1.26
   cholesterol + dihomo-gamma-linolenoyl-CoA => cholesterol-ester-dihomo-gamma + CoA  (endoplasmic reticulum)
   Genes: SOAT1 or SOAT2 Closed in the default model.

158. MAR03734, EC 3.1.1.13
   cholesterol-ester-dihomo-gamma + H2O => cholesterol + dihomo-gamma-linolenate + H+  (endoplasmic reticulum)
   Genes: LIPA or CEL Closed in the default model.

159. MAR03676, EC 2.3.1.26
   arachidonyl-CoA + cholesterol => cholesterol-ester-arach + CoA  (endoplasmic reticulum)
   Genes: SOAT1 or SOAT2
   Evidence: PMID 2760547, 7822296, 9242919 Closed in the default model.

160. MAR03735, EC 3.1.1.13
   cholesterol-ester-arach + H2O => arachidonate + cholesterol + H+  (endoplasmic reticulum)
   Genes: LIPA or CEL
   Evidence: PMID 11230747, 8112342 Closed in the default model.

161. MAR03677, EC 2.3.1.26
   (7Z,10Z,13Z,16Z)-docosatetraenoyl-CoA + cholesterol => cholesterol-ester-7,10,13,16-docosa + CoA  (endoplasmic reticulum)
   Genes: SOAT1 or SOAT2 Closed in the default model.

162. MAR03736, EC 3.1.1.13
   cholesterol-ester-7,10,13,16-docosa + H2O => adrenic acid + cholesterol + H+  (endoplasmic reticulum)
   Genes: LIPA or CEL Closed in the default model.

163. MAR03678, EC 2.3.1.26
   (9Z,12Z,15Z,18Z)-tetracosatetraenoyl-CoA + cholesterol => cholesterol-ester-9,12,15,18-tetraco + CoA  (endoplasmic reticulum)
   Genes: SOAT1 or SOAT2 Closed in the default model.

164. MAR03737, EC 3.1.1.13
   cholesterol-ester-9,12,15,18-tetraco + H2O => (9Z,12Z,15Z,18Z)-TTA + cholesterol + H+  (endoplasmic reticulum)
   Genes: LIPA or CEL Closed in the default model.

165. MAR03679, EC 2.3.1.26
   (6Z,9Z,12Z,15Z,18Z)-tetracosapentaenoyl-CoA + cholesterol => cholesterol-ester-6,9,12,15,18-tetraco + CoA  (endoplasmic reticulum)
   Genes: SOAT1 or SOAT2 Closed in the default model.

166. MAR03738, EC 3.1.1.13
   cholesterol-ester-6,9,12,15,18-tetraco + H2O => (6Z,9Z,12Z,15Z,18Z)-TPA + cholesterol + H+  (endoplasmic reticulum)
   Genes: LIPA or CEL Closed in the default model.

167. MAR03680, EC 2.3.1.26
   (4Z,7Z,10Z,13Z,16Z)-docosapentaenoyl-CoA + cholesterol => cholesterol-ester-4,7,10,13,16-docosa + CoA  (endoplasmic reticulum)
   Genes: SOAT1 or SOAT2 Closed in the default model.

168. MAR03739, EC 3.1.1.13
   cholesterol-ester-4,7,10,13,16-docosa + H2O => (4Z,7Z,10Z,13Z,16Z)-DPA + cholesterol + H+  (endoplasmic reticulum)
   Genes: LIPA or CEL Closed in the default model.

169. MAR03681, EC 2.3.1.26
   (11Z,14Z)-eicosadienoyl-CoA + cholesterol => cholesterol-ester-11,14-eicosa + CoA  (endoplasmic reticulum)
   Genes: SOAT1 or SOAT2 Closed in the default model.

170. MAR03740, EC 3.1.1.13
   cholesterol-ester-11,14-eicosa + H2O => (11Z,14Z)-eicosadienoic acid + cholesterol + H+  (endoplasmic reticulum)
   Genes: LIPA or CEL Closed in the default model.

171. MAR03682, EC 2.3.1.26
   (13Z,16Z)-docosadienoyl-CoA + cholesterol => cholesterol-ester-13,16-docosa + CoA  (endoplasmic reticulum)
   Genes: SOAT1 or SOAT2 Closed in the default model.

172. MAR03741, EC 3.1.1.13
   cholesterol-ester-13,16-docosa + H2O => (13Z,16Z)-docosadienoic acid + cholesterol + H+  (endoplasmic reticulum)
   Genes: LIPA or CEL Closed in the default model.

173. MAR03683, EC 2.3.1.26
   10,13,16-docosatrienoyl-CoA + cholesterol => cholesterol-ester-10,13,16-docosa + CoA  (endoplasmic reticulum)
   Genes: SOAT1 or SOAT2 Closed in the default model.

Genes: LIPA, CEL, SOAT1, SOAT2

Subsystem: Formation and hydrolysis of cholesterol esters